bin16.mdl (vicru93/Community-scale-metabolic-modelling-in-AD): Fatty acid biosynthesis
Organism: an organism or community that the file does not name
32 reactions and 15 genes.
The model file names no subsystems; reactions are grouped by the subsystem or pathway that their identifiers have in BiGG, VMH, KEGG or MetaCyc, so a group may be only a fragment of its pathway.

1. (3R)-3-Hydroxybutanoyl-[acyl-carrier-protein] hydro-lyase, EC 4.2.1.61, 4.2.1.58, 4.2.1.59, 2.3.1.85, 2.3.1.86
   (R)-3-Hydroxyoctanoyl-[acyl-carrier protein] ⇌ H2O + (2E)-Octenoyl-[acp]  (cytosol)
   Genes: bin16_IDBA_re-assembly_contigs.fa_assembly.RAST.CDS.759_mRNA and bin16_IDBA_re-assembly_contigs.fa_assembly.RAST.CDS.759
   KEGG R04537; MetaNetX MNXR94888

2. Octanoyl-[acyl-carrier protein]:malonyl-CoA C-acyltransferase(decarboxylating, oxoacyl- and enoyl-reducing), EC 1.3.1.9, 2.3.1.86
   NADH + H+ + (2E)-Octenoyl-[acp] → NAD + Octanoyl-ACP  (cytosol)
   Genes: bin16_IDBA_re-assembly_contigs.fa_assembly.RAST.CDS.763 and bin16_IDBA_re-assembly_contigs.fa_assembly.RAST.CDS.2387
   KEGG R04958; MetaNetX MNXR109249

3. Octanoyl-[acyl-carrier protein]:malonyl-[acyl-carrier-protein] C-acyltransferase (decarboxylating), EC 2.3.1.85, 2.3.1.180, 2.3.1.86, 2.3.1.179, 2.3.1.41
   Octanoyl-ACP + Malonyl-acyl-carrierprotein- → CO2 + 3-oxodecanoyl-acp + ACP  (cytosol)
   Genes: bin16_IDBA_re-assembly_contigs.fa_assembly.RAST.CDS.760_mRNA and bin16_IDBA_re-assembly_contigs.fa_assembly.RAST.CDS.760
   KEGG R04960; MetaNetX MNXR109251

4. (3R)-3-Hydroxydecanoyl-[acyl-carrier-protein]:NADP+ oxidoreductase, EC 2.3.1.85, 1.1.1.100, 2.3.1.86
   NADP + (R)-3-Hydroxydecanoyl-[acyl-carrier protein] ⇌ NADPH + H+ + 3-oxodecanoyl-acp  (cytosol)
   Genes: bin16_IDBA_re-assembly_contigs.fa_assembly.RAST.CDS.761
   KEGG R04534; MetaNetX MNXR94941

5. [Acyl-carrier-protein] acetyltransferase
   CoA + H+ + hexadecanoyl-acp ⇌ Palmitoyl-CoA + ACP  (cytosol)
   Genes: bin16_IDBA_re-assembly_contigs.fa_assembly.RAST.CDS.762 and bin16_IDBA_re-assembly_contigs.fa_assembly.RAST.CDS.762_mRNA
   KEGG R10700; MetaNetX MNXR114020

6. Malonyl-CoA:[acyl-carrier-protein] S-malonyltransferase, EC 2.3.1.39, 2.3.1.85, 2.3.1.86
   H+ + Malonyl-CoA + ACP ⇌ CoA + Malonyl-acyl-carrierprotein-  (cytosol)
   Genes: bin16_IDBA_re-assembly_contigs.fa_assembly.RAST.CDS.762_mRNA and bin16_IDBA_re-assembly_contigs.fa_assembly.RAST.CDS.762 and bin16_IDBA_re-assembly_contigs.fa_assembly.RAST.CDS.1551_mRNA and bin16_IDBA_re-assembly_contigs.fa_assembly.RAST.CDS.764 and bin16_IDBA_re-assembly_contigs.fa_assembly.RAST.CDS.1551 and bin16_IDBA_re-assembly_contigs.fa_assembly.RAST.CDS.764_mRNA
   Rhea 41795; KEGG R01626; MetaNetX MNXR101421

7. butyryl-[acyl-carrier protein]:malonyl-[acyl-carrier-protein] C-acyltransferase (decarboxylating), EC 2.3.1.85, 2.3.1.180, 2.3.1.86, 2.3.1.179, 2.3.1.41
   Butyryl-ACP + Malonyl-acyl-carrierprotein- → CO2 + 3-Oxohexanoyl-[acp] + ACP  (cytosol)
   Genes: bin16_IDBA_re-assembly_contigs.fa_assembly.RAST.CDS.760_mRNA and bin16_IDBA_re-assembly_contigs.fa_assembly.RAST.CDS.760
   Rhea 42251; KEGG R04952; MetaNetX MNXR109245

8. (3R)-3-Hydroxyhexanoyl-[acyl-carrier-protein]:NADP+ oxidoreductase, EC 2.3.1.85, 1.1.1.100, 2.3.1.86
   NADP + D-3-Hydroxyhexanoyl-[acp] ⇌ NADPH + 3-Oxohexanoyl-[acp]  (cytosol)
   Genes: bin16_IDBA_re-assembly_contigs.fa_assembly.RAST.CDS.761
   KEGG R04953; MetaNetX MNXR94952, MNXR122847

9. acetyl-CoA:[acyl-carrier-protein] S-acetyltransferase, EC 2.3.1.85, 2.3.1.180, 2.3.1.86, 2.3.1.179, 2.3.1.38
   Acetyl-CoA + ACP ⇌ CoA + Acetyl-ACP  (cytosol)
   Genes: bin16_IDBA_re-assembly_contigs.fa_assembly.RAST.CDS.764 and bin16_IDBA_re-assembly_contigs.fa_assembly.RAST.CDS.1551_mRNA and bin16_IDBA_re-assembly_contigs.fa_assembly.RAST.CDS.764_mRNA and bin16_IDBA_re-assembly_contigs.fa_assembly.RAST.CDS.1551
   KEGG R01624; MetaNetX MNXR95376

10. Acyl-[acyl-carrier-protein]:malonyl-[acyl-carrier-protein] C-acyltransferase (decarboxylating), EC 2.3.1.85, 2.3.1.180, 2.3.1.86, 2.3.1.179, 2.3.1.41
   Malonyl-acyl-carrierprotein- + Acetyl-ACP → CO2 + Acetoacetyl-ACP + ACP  (cytosol)
   Genes: bin16_IDBA_re-assembly_contigs.fa_assembly.RAST.CDS.760_mRNA and bin16_IDBA_re-assembly_contigs.fa_assembly.RAST.CDS.760
   KEGG R04355; MetaNetX MNXR100912

11. (3R)-3-Hydroxybutanoyl-[acyl-carrier protein]:NADP+ oxidoreductase, EC 2.3.1.85, 1.1.1.100, 2.3.1.86
   NADP + (R)-3-Hydroxybutanoyl-[acyl-carrier protein] ⇌ NADPH + Acetoacetyl-ACP  (cytosol)
   Genes: bin16_IDBA_re-assembly_contigs.fa_assembly.RAST.CDS.761
   KEGG R04533; MetaNetX MNXR94951

12. hexanoyl-[acyl-carrier protein]:malonyl-[acyl-carrier-protein] C-acyltransferase (decarboxylating), EC 2.3.1.85, 2.3.1.180, 2.3.1.86, 2.3.1.179, 2.3.1.41
   H+ + Hexanoyl-ACP + Malonyl-acyl-carrierprotein- → CO2 + 3-oxooctanoyl-acp + ACP  (cytosol)
   Genes: bin16_IDBA_re-assembly_contigs.fa_assembly.RAST.CDS.760_mRNA and bin16_IDBA_re-assembly_contigs.fa_assembly.RAST.CDS.760
   KEGG R04957; MetaNetX MNXR109248

13. (3R)-3-Hydroxyoctanoyl-[acyl-carrier-protein]:NADP+ oxidoreductase, EC 2.3.1.85, 1.1.1.100, 2.3.1.86
   NADP + (R)-3-Hydroxyoctanoyl-[acyl-carrier protein] ⇌ NADPH + H+ + 3-oxooctanoyl-acp  (cytosol)
   Genes: bin16_IDBA_re-assembly_contigs.fa_assembly.RAST.CDS.761
   KEGG R04536; MetaNetX MNXR94953

14. Decanoyl-[acyl-carrier protein]:malonyl-[acyl-carrier-protein] C-acyltransferase (decarboxylating), EC 2.3.1.85, 2.3.1.180, 2.3.1.86, 2.3.1.179, 2.3.1.41
   Decanoyl-ACP + Malonyl-acyl-carrierprotein- → CO2 + 3-oxododecanoyl-acp + ACP  (cytosol)
   Genes: bin16_IDBA_re-assembly_contigs.fa_assembly.RAST.CDS.760_mRNA and bin16_IDBA_re-assembly_contigs.fa_assembly.RAST.CDS.760
   KEGG R04963; MetaNetX MNXR109254

15. (3R)-3-Hydroxydodecanoyl-[acyl-carrier-protein]:NADP+ oxidoreductase, EC 2.3.1.85, 1.1.1.100, 2.3.1.86
   NADP + D-3-Hydroxydodecanoyl-[acp] ⇌ NADPH + 3-oxododecanoyl-acp  (cytosol)
   Genes: bin16_IDBA_re-assembly_contigs.fa_assembly.RAST.CDS.761
   KEGG R04964; MetaNetX MNXR94942, MNXR122850

16. dodecanoyl-[acyl-carrier-protein]:malonyl-[acyl-carrier-protein] C-acyltransferase (decarboxylating), EC 2.3.1.85, 2.3.1.180, 2.3.1.86, 2.3.1.179, 2.3.1.41
   Dodecanoyl-ACP + Malonyl-acyl-carrierprotein- → CO2 + 3-oxotetradecanoyl-acp + ACP  (cytosol)
   Genes: bin16_IDBA_re-assembly_contigs.fa_assembly.RAST.CDS.760_mRNA and bin16_IDBA_re-assembly_contigs.fa_assembly.RAST.CDS.760
   KEGG R04726; MetaNetX MNXR109082

17. (3R)-3-Hydroxytetradecanoyl-[acyl-carrier-protein]:NADP+ oxidoreductase, EC 2.3.1.85, 1.1.1.100, 2.3.1.86
   NADP + HMA ⇌ NADPH + 3-oxotetradecanoyl-acp  (cytosol)
   Genes: bin16_IDBA_re-assembly_contigs.fa_assembly.RAST.CDS.761
   KEGG R04566; MetaNetX MNXR94944

18. Tetradecanoyl-[acyl-carrier protein]:malonyl-[acyl-carrier-protein] C-acyltransferase (decarboxylating), EC 2.3.1.85, 2.3.1.180, 2.3.1.86, 2.3.1.179, 2.3.1.41
   Myristoyl-ACP + Malonyl-acyl-carrierprotein- → CO2 + 3-oxohexadecanoyl-acp + ACP  (cytosol)
   Genes: bin16_IDBA_re-assembly_contigs.fa_assembly.RAST.CDS.760_mRNA and bin16_IDBA_re-assembly_contigs.fa_assembly.RAST.CDS.760
   KEGG R04968; MetaNetX MNXR109257

19. (3R)-3-Hydroxypalmitoyl-[acyl-carrier-protein]:NADP+ oxidoreductase, EC 2.3.1.85, 1.1.1.100, 2.3.1.86
   NADP + R-3-hydroxypalmitoyl-acyl-carrierprotein- ⇌ NADPH + 3-oxohexadecanoyl-acp  (cytosol)
   Genes: bin16_IDBA_re-assembly_contigs.fa_assembly.RAST.CDS.761
   KEGG R04543; MetaNetX MNXR94946

20. biotin-carboxyl-carrier-protein:carbon-dioxide ligase (ADP-forming), EC 6.3.4.14
   ATP + H2CO3 + Holo-[carboxylase] → ADP + Phosphate + H+ + Carboxybiotin-carboxyl-carrier protein  (cytosol)
   Genes: bin16_IDBA_re-assembly_contigs.fa_assembly.RAST.CDS.170 and bin16_IDBA_re-assembly_contigs.fa_assembly.RAST.CDS.420
   Rhea 13504; KEGG R04385; MetaNetX MNXR96330

21. (3R)-3-Hydroxybutanoyl-[acyl-carrier-protein] hydro-lyase, EC 4.2.1.58
   (R)-3-Hydroxybutanoyl-[acyl-carrier protein] ⇌ H2O + But-2-enoyl-[acyl-carrier protein]  (cytosol)
   Genes: bin16_IDBA_re-assembly_contigs.fa_assembly.RAST.CDS.759_mRNA and bin16_IDBA_re-assembly_contigs.fa_assembly.RAST.CDS.759
   KEGG R04428; MetaNetX MNXR94886

22. Butyryl-[acyl-carrier protein]:malonyl-CoA C-acyltransferase(decarboxylating, oxoacyl- and enoyl-reducing), EC 1.3.1.9, 2.3.1.86
   NADH + 2 H+ + But-2-enoyl-[acyl-carrier protein] → NAD + Butyryl-ACP  (cytosol)
   Genes: bin16_IDBA_re-assembly_contigs.fa_assembly.RAST.CDS.763 and bin16_IDBA_re-assembly_contigs.fa_assembly.RAST.CDS.2387
   KEGG R04429; MetaNetX MNXR108883

23. (3R)-3-Hydroxypalmitoyl-[acyl-carrier-protein] hydro-lyase, EC 2.3.1.85, 4.2.1.61, 4.2.1.59, 2.3.1.86
   HMA ⇌ H2O + (2E)-Tetradecenoyl-[acp]  (cytosol)
   Genes: bin16_IDBA_re-assembly_contigs.fa_assembly.RAST.CDS.759_mRNA and bin16_IDBA_re-assembly_contigs.fa_assembly.RAST.CDS.759
   KEGG R04568; MetaNetX MNXR94879

24. Tetradecanoyl-[acyl-carrier protein]:malonyl-CoA C-acyltransferase(decarboxylating, oxoacyl- and enoyl-reducing), EC 1.3.1.9, 2.3.1.86
   NADH + 2 H+ + (2E)-Tetradecenoyl-[acp] → NAD + Myristoyl-ACP  (cytosol)
   Genes: bin16_IDBA_re-assembly_contigs.fa_assembly.RAST.CDS.763 and bin16_IDBA_re-assembly_contigs.fa_assembly.RAST.CDS.2387
   KEGG R04966; MetaNetX MNXR109255

25. (3R)-3-Hydroxybutanoyl-[acyl-carrier-protein] hydro-lyase, EC 2.3.1.85, 4.2.1.58, 4.2.1.59, 2.3.1.86
   D-3-Hydroxyhexanoyl-[acp] ⇌ H2O + (2E)-Hexenoyl-[acp]  (cytosol)
   Genes: bin16_IDBA_re-assembly_contigs.fa_assembly.RAST.CDS.759_mRNA and bin16_IDBA_re-assembly_contigs.fa_assembly.RAST.CDS.759
   KEGG R04954; MetaNetX MNXR122848, MNXR94887

26. Hexanoyl-[acyl-carrier protein]:malonyl-CoA C-acyltransferase(decarboxylating, oxoacyl- and enoyl-reducing), EC 1.3.1.9, 2.3.1.86
   NADH + H+ + (2E)-Hexenoyl-[acp] → NAD + Hexanoyl-ACP  (cytosol)
   Genes: bin16_IDBA_re-assembly_contigs.fa_assembly.RAST.CDS.763 and bin16_IDBA_re-assembly_contigs.fa_assembly.RAST.CDS.2387
   KEGG R04955; MetaNetX MNXR109246

27. (3R)-3-Hydroxybutanoyl-[acyl-carrier-protein] hydro-lyase, EC 4.2.1.61, 4.2.1.58, 4.2.1.59, 2.3.1.85, 2.3.1.86, 4.2.1.60
   D-3-Hydroxydodecanoyl-[acp] ⇌ H2O + (2E)-Dodecenoyl-[acp]  (cytosol)
   Genes: bin16_IDBA_re-assembly_contigs.fa_assembly.RAST.CDS.759_mRNA and bin16_IDBA_re-assembly_contigs.fa_assembly.RAST.CDS.759
   KEGG R04965; MetaNetX MNXR94877, MNXR122851

28. Dodecanoyl-[acyl-carrier protein]:malonyl-CoA C-acyltransferase(decarboxylating, oxoacyl- and enoyl-reducing), EC 1.3.1.9, 2.3.1.86
   NADH + 2 H+ + (2E)-Dodecenoyl-[acp] → NAD + Dodecanoyl-ACP  (cytosol)
   Genes: bin16_IDBA_re-assembly_contigs.fa_assembly.RAST.CDS.763 and bin16_IDBA_re-assembly_contigs.fa_assembly.RAST.CDS.2387
   KEGG R04724; MetaNetX MNXR109080

29. (3R)-3-Hydroxypalmitoyl-[acyl-carrier-protein] hydro-lyase, EC 2.3.1.85, 4.2.1.61, 2.3.1.86
   R-3-hydroxypalmitoyl-acyl-carrierprotein- ⇌ H2O + (2E)-Hexadecenoyl-[acp]  (cytosol)
   Genes: bin16_IDBA_re-assembly_contigs.fa_assembly.RAST.CDS.759_mRNA and bin16_IDBA_re-assembly_contigs.fa_assembly.RAST.CDS.759
   KEGG R04544; MetaNetX MNXR94881

30. Hexadecanoyl-[acyl-carrier protein]:malonyl-CoA C-acyltransferase(decarboxylating, oxoacyl- and enoyl-reducing), EC 1.3.1.9, 2.3.1.86
   NADH + H+ + (2E)-Hexadecenoyl-[acp] → NAD + hexadecanoyl-acp  (cytosol)
   Genes: bin16_IDBA_re-assembly_contigs.fa_assembly.RAST.CDS.763 and bin16_IDBA_re-assembly_contigs.fa_assembly.RAST.CDS.2387
   KEGG R04969; MetaNetX MNXR109258

31. (3R)-3-Hydroxybutanoyl-[acyl-carrier-protein] hydro-lyase, EC 4.2.1.61, 4.2.1.58, 2.3.1.85, 2.3.1.86, 4.2.1.60
   (R)-3-Hydroxydecanoyl-[acyl-carrier protein] ⇌ H2O + H+ + (2E)-Decenoyl-[acp]  (cytosol)
   Genes: bin16_IDBA_re-assembly_contigs.fa_assembly.RAST.CDS.759_mRNA and bin16_IDBA_re-assembly_contigs.fa_assembly.RAST.CDS.759
   KEGG R04535; MetaNetX MNXR94876

32. Decanoyl-[acyl-carrier protein]:malonyl-CoA C-acyltransferase(decarboxylating, oxoacyl- and enoyl-reducing), EC 1.3.1.9, 2.3.1.86
   NADH + 2 H+ + (2E)-Decenoyl-[acp] → NAD + Decanoyl-ACP  (cytosol)
   Genes: bin16_IDBA_re-assembly_contigs.fa_assembly.RAST.CDS.763 and bin16_IDBA_re-assembly_contigs.fa_assembly.RAST.CDS.2387
   KEGG R04961; MetaNetX MNXR109252